Lactobacillus parabuchneri strain FAM21731 (Tjmoutinho/Lactobacillus): D-Glutamine and D-glutamate metabolism
Organism: Lentilactobacillus parabuchneri
3 reactions and 3 genes.
The model file names no subsystems; reactions are grouped by the subsystem or pathway that their identifiers have in BiGG, VMH, KEGG or MetaCyc, so a group may be only a fragment of its pathway.

- L-Glutamate <=> D-Glutamate in the cytosol. glutamate racemase (EC 5.1.1.3), encoded by 152331_._16_._peg_._2445 or 152331_._16_._peg_._1366.
- ATP + D-Glutamate + UDP-N-acetylmuramoyl-L-alanine => ADP + Phosphate + H+ + UDP-N-acetylmuramoyl-L-alanyl-D-glutamate in the cytosol. UDP-N-acetylmuramoyl-L-alanine:D-glutamate ligase(ADP-forming) (EC 6.3.2.9), encoded by 152331_._16_._peg_._206.
- ATP + L-Alanine + UDP-MurNAc => ADP + Phosphate + H+ + UDP-N-acetylmuramoyl-L-alanine in the cytosol. UDP-N-acetylmuramate:L-alanine ligase (ADP-forming) (EC 6.3.2.8), no gene assigned.